Pathway: Selenocompound metabolism - Streptomyces sp. S1D4-11
KEGG pathway stsd00450
Organism: Streptomyces sp. S1D4-11 (Prokaryotes > Bacteria > Actinomycetota > Streptomyces)
The steps and any description are KEGG's general ones. This genome's genes are matched to them by orthology.
Class: Metabolism > Metabolism of other amino acids

## Reactions
  L-Selenocysteine => L-Alanine + Hydrogen selenide. L-Selenocysteine + Reduced acceptor <=> Hydrogen selenide + L-Alanine + Acceptor (R03599, EC 4.4.1.16). Catalysed by cysteine desulfurase / selenocysteine lyase: HEP87_15390.
  Selenate => Adenylyl selenate. ATP + Selenate <=> Diphosphate + Adenylyl selenate (R04929, EC 2.7.7.4). Catalysed by sulfate adenylyltransferase subunit 1: HEP87_38770, HEP87_39525; sulfate adenylyltransferase subunit 2: cysD (HEP87_38775), cysD (HEP87_39530).
  Se-Methyl-L-selenocysteine => Methaneselenol. Se-Methyl-L-selenocysteine + H2O <=> Pyruvate + Ammonia + Methaneselenol (R09366, EC 4.4.1.1). Catalysed by cystathionine gamma-lyase: HEP87_27285.
  L-Selenocysteine => L-Selenocystathionine. O-Phosphorylhomoserine + L-Selenocysteine <=> L-Selenocystathionine + Orthophosphate (R04944, EC 2.5.1.48). Catalysed by cystathionine gamma-synthase: HEP87_33310.
  L-Selenocystathionine => Selenohomocysteine. L-Selenocystathionine + H2O <=> Selenohomocysteine + Ammonia + Pyruvate (R04941, EC 4.4.1.13). Catalysed by cysteine-S-conjugate beta-lyase: HEP87_54345.
  Selenohomocysteine => L-Selenomethionine. Selenohomocysteine + 5-Methyltetrahydropteroyltri-L-glutamate <=> L-Selenomethionine + Tetrahydropteroyltri-L-glutamate (R09365, EC 2.1.1.13). Catalysed by 5-methyltetrahydrofolate--homocysteine methyltransferase: metH (HEP87_13665).
  L-Selenomethionine => Methaneselenol. L-Selenomethionine + H2O <=> Methaneselenol + Ammonia + 2-Oxobutanoate (R04770, EC 4.4.1.1, 4.4.1.11). Catalysed by cystathionine gamma-lyase: HEP87_27285; methionine-gamma-lyase: HEP87_10735.
  L-Selenomethionine => Selenomethionyl-tRNA(Met). ATP + L-Selenomethionine + tRNA(Met) <=> AMP + Diphosphate + Selenomethionyl-tRNA(Met) (R04773, EC 6.1.1.10). Catalysed by methionyl-tRNA synthetase: metG (HEP87_28135).
  L-Selenocysteine => L-Selenocystathionine. O-Succinyl-L-homoserine + L-Selenocysteine <=> L-Selenocystathionine + Succinate (R04946, EC 2.5.1.48). Catalysed by cystathionine gamma-synthase: HEP87_33310.
  Selenite => Hydrogen selenide. Hydrogen selenide + 3 NADP+ + 3 H2O <=> Selenite + 3 NADPH + 5 H+ (R03596, EC 1.8.1.9). Catalysed by thioredoxin reductase (NADPH): trxB (HEP87_27445), HEP87_59885.
  Methylselenic acid => Methaneselenol. 2 NADPH + 2 H+ + Methylselenic acid <=> 2 NADP+ + 2 H2O + Methaneselenol (R09372, EC 1.8.1.9). Catalysed by thioredoxin reductase (NADPH): trxB, HEP87_59885.

## Other genes on the map
  HEP87_00750
